A KEGG organism pathway
Organism: Streptomyces yunnanensis (Prokaryotes > Bacteria > Actinomycetota > Streptomyces) (part 10 of 10)
Derived from the reference map by orthology, which does not show that the pathway is active here.

[Further reactions]
- Nicotinamide D-ribonucleotide <=> NAD+. ATP + Nicotinamide D-ribonucleotide <=> Diphosphate + NAD+ (R00137, EC 2.7.7.18). Catalysed by nicotinate-nucleotide adenylyltransferase: nadD.
- Nicotinamide D-ribonucleotide <=> Nicotinate D-ribonucleotide. Nicotinamide D-ribonucleotide + H2O <=> Nicotinate D-ribonucleotide + Ammonia (R02322, EC 3.5.1.42). Catalysed by nicotinamide-nucleotide amidase: MOV08_12820.
- Deoxycytidine <=> Deoxyuridine. Deoxycytidine + H2O <=> Deoxyuridine + Ammonia (R02485, EC 3.5.4.5). Catalysed by cytidine deaminase: MOV08_16835.
- Deoxyuridine <=> dUMP. ATP + Deoxyuridine <=> ADP + dUMP (R02099, EC 2.7.1.21). Catalysed by thymidine kinase: MOV08_12230.
- Deoxyuridine <=> dUMP. dUMP + H2O <=> Deoxyuridine + Orthophosphate (R02102, EC 3.1.3.5). Catalysed by 5'-nucleotidase: MOV08_18340, MOV08_32735; 5'-nucleotidase: MOV08_26410.
- Deoxyuridine <=> Uracil. Deoxyuridine + Orthophosphate <=> Uracil + 2-Deoxy-D-ribose 1-phosphate (R02484, EC 2.4.2.4, 2.4.2.1). Catalysed by thymidine phosphorylase: MOV08_16830; purine-nucleoside phosphorylase: MOV08_16660.
- beta-D-Fructose 6-phosphate <=> alpha-D-Glucose 6-phosphate. alpha-D-Glucose 6-phosphate <=> beta-D-Fructose 6-phosphate (R02740, EC 5.3.1.9). Catalysed by glucose-6-phosphate isomerase: pgi.
- 2-Deoxy-D-ribose 5-phosphate <=> D-Glyceraldehyde 3-phosphate. 2-Deoxy-D-ribose 5-phosphate <=> D-Glyceraldehyde 3-phosphate + Acetaldehyde (R01066, EC 4.1.2.4). Catalysed by deoxyribose-phosphate aldolase: deoC (MOV08_16715).
- 2-Deoxy-D-ribose 5-phosphate <=> Deoxyribose. 2-Deoxy-D-ribose 5-phosphate + ADP <=> Deoxyribose + ATP (R02750, EC 2.7.1.15). Catalysed by ribokinase: rbsK.
- 3-Oxoacyl-[acyl-carrier protein] <=> (3R)-3-Hydroxyacyl-[acyl-carrier protein]. (3R)-3-Hydroxyacyl-[acyl-carrier protein] + NADP+ <=> 3-Oxoacyl-[acyl-carrier protein] + NADPH + H+ (R02767, EC 1.1.1.100). Catalysed by 3-oxoacyl-[acyl-carrier protein] reductase: fabG, MOV08_01160, MOV08_04920, MOV08_05545, MOV08_15135, MOV08_31065, MOV08_32125, MOV08_38230, MOV08_39160, MOV08_39990, MOV08_40495.
- UDP-N-acetylmuramoyl-L-alanine <=> UDP-N-acetylmuramoyl-L-alanyl-D-glutamate. ATP + UDP-N-acetylmuramoyl-L-alanine + D-Glutamate <=> ADP + Orthophosphate + UDP-N-acetylmuramoyl-L-alanyl-D-glutamate (R02783, EC 6.3.2.9). Catalysed by UDP-N-acetylmuramoylalanine--D-glutamate ligase: murD (MOV08_29960).
- UDP-N-acetylmuramoyl-L-alanyl-gamma-D-glutamyl-L-lysine <=> UDPMurNAc(oyl-L-Ala-D-gamma-Glu-L-Lys-D-Ala-D-Ala). ATP + UDP-N-acetylmuramoyl-L-alanyl-gamma-D-glutamyl-L-lysine + D-Alanyl-D-alanine <=> ADP + Orthophosphate + UDPMurNAc(oyl-L-Ala-D-gamma-Glu-L-Lys-D-Ala-D-Ala) (R04573, EC 6.3.2.10). Catalysed by UDP-N-acetylmuramoyl-tripeptide--D-alanyl-D-alanine ligase: MOV08_29950.
- UDPMurNAc(oyl-L-Ala-D-gamma-Glu-L-Lys-D-Ala-D-Ala) <=> MurAc(oyl-L-Ala-D-gamma-Glu-L-Lys-D-Ala-D-Ala)-diphospho-undecaprenol. UDPMurNAc(oyl-L-Ala-D-gamma-Glu-L-Lys-D-Ala-D-Ala) + di-trans,poly-cis-Undecaprenyl phosphate <=> UMP + MurAc(oyl-L-Ala-D-gamma-Glu-L-Lys-D-Ala-D-Ala)-diphospho-undecaprenol (R05629, EC 2.7.8.13). Catalysed by phospho-N-acetylmuramoyl-pentapeptide-transferase: mraY.
- MurAc(oyl-L-Ala-D-gamma-Glu-L-Lys-D-Ala-D-Ala)-diphospho-undecaprenol <=> Undecaprenyl-diphospho-N-acetylmuramoyl-(N-acetylglucosamine)-L-alanyl-gamma-D-glutamyl-L-lysyl-D-alanyl-D-alanine. MurAc(oyl-L-Ala-D-gamma-Glu-L-Lys-D-Ala-D-Ala)-diphospho-undecaprenol + UDP-N-acetyl-alpha-D-glucosamine <=> Undecaprenyl-diphospho-N-acetylmuramoyl-(N-acetylglucosamine)-L-alanyl-gamma-D-glutamyl-L-lysyl-D-alanyl-D-alanine + UDP (R05662, EC 2.4.1.227). Catalysed by UDP-N-acetylglucosamine--N-acetylmuramyl-(pentapeptide) pyrophosphoryl-undecaprenol N-acetylglucosamine transferase: MOV08_14395, murG.
- Undecaprenyl-diphospho-N-acetylmuramoyl-(N-acetylglucosamine)-L-alanyl-gamma-D-glutamyl-L-lysyl-D-alanyl-D-alanine <=> Undecaprenyl-diphospho-N-acetylmuramoyl-(N-acetylglucosamine)-L-alanyl-D-isoglutaminyl-L-lysyl-D-alanyl-D-alanine. ATP + Undecaprenyl-diphospho-N-acetylmuramoyl-(N-acetylglucosamine)-L-alanyl-gamma-D-glutamyl-L-lysyl-D-alanyl-D-alanine + Ammonia <=> ADP + Orthophosphate + Undecaprenyl-diphospho-N-acetylmuramoyl-(N-acetylglucosamine)-L-alanyl-D-isoglutaminyl-L-lysyl-D-alanyl-D-alanine (R05030, EC 6.3.5.13). Catalysed by lipid II isoglutaminyl synthase (glutamine-hydrolysing): MOV08_05690; lipid II isoglutaminyl synthase (glutamine-hydrolysing): MOV08_05685.
- XTP <=> Xanthosine 5'-phosphate. XTP + H2O <=> Xanthosine 5'-phosphate + Diphosphate (R02720, EC 3.6.1.66). Catalysed by XTP/dITP diphosphohydrolase: rdgB.
- Pantetheine <=> Pantetheine 4'-phosphate. ATP + Pantetheine <=> ADP + Pantetheine 4'-phosphate (R02971, EC 2.7.1.33). Catalysed by type I pantothenate kinase: coaA; type III pantothenate kinase: MOV08_18955.
- Reduced coenzyme F420 <=> Coenzyme F420. Coenzyme F420 + Hydrogen <=> Reduced coenzyme F420 (R03025, EC 1.12.98.1). Catalysed by coenzyme F420 hydrogenase subunit beta: MOV08_41225.
- UDP-N-acetylmuramoyl-L-alanine <=> UDP-N-acetylmuramate. ATP + UDP-N-acetylmuramate + L-Alanine <=> ADP + Orthophosphate + UDP-N-acetylmuramoyl-L-alanine (R03193, EC 6.3.2.8). Catalysed by UDP-N-acetylmuramate--alanine ligase: murC (MOV08_11630).
- O-Acetyl-L-homoserine <=> L-Cystathionine. O-Acetyl-L-homoserine + L-Cysteine <=> L-Cystathionine + Acetate (R03217, EC 2.5.1.48). Catalysed by cystathionine gamma-synthase: MOV08_16510.
- 4-Trimethylammoniobutanal <=> 4-Trimethylammoniobutanoate. 4-Trimethylammoniobutanal + NAD+ + H2O <=> 4-Trimethylammoniobutanoate + NADH + H+ (R03283, EC 1.2.1.3). Catalysed by aldehyde dehydrogenase (NAD+): MOV08_00995, MOV08_02785, MOV08_16720, MOV08_19200, MOV08_28745, MOV08_31820.
- 2-Carboxy-2,5-dihydro-5-oxofuran-2-acetate <=> 3-Carboxy-cis,cis-muconate (R03307, EC 5.5.1.2). Catalysed by 3-carboxy-cis,cis-muconate cycloisomerase: pcaB (MOV08_40580).
- 3-Carboxy-cis,cis-muconate <=> 3,4-Dihydroxybenzoate. 3,4-Dihydroxybenzoate + Oxygen <=> 3-Carboxy-cis,cis-muconate (R01631, EC 1.13.11.3). Catalysed by protocatechuate 3,4-dioxygenase, alpha subunit: pcaG (MOV08_11370); protocatechuate 3,4-dioxygenase, beta subunit: pcaH (MOV08_11375), pcaH (MOV08_40575).
- 2-Carboxy-2,5-dihydro-5-oxofuran-2-acetate <=> 2-Oxo-2,3-dihydrofuran-5-acetate. 2-Carboxy-2,5-dihydro-5-oxofuran-2-acetate <=> 2-Oxo-2,3-dihydrofuran-5-acetate + CO2 (R03470, EC 4.1.1.44). Catalysed by 4-carboxymuconolactone decarboxylase: MOV08_06735; 3-oxoadipate enol-lactonase / 4-carboxymuconolactone decarboxylase: pcaC, pcaD.
- 2',3'-Cyclic AMP <=> 3'-AMP. 2',3'-Cyclic AMP + H2O <=> 3'-AMP (R03537, EC 3.1.4.16). Catalysed by 2',3'-cyclic-nucleotide 2'-phosphodiesterase / 3'-nucleotidase: MOV08_30345.
- 3'-AMP <=> Adenosine. 3'-AMP + H2O <=> Adenosine + Orthophosphate (R01562, EC 3.1.3.6). Catalysed by 2',3'-cyclic-nucleotide 2'-phosphodiesterase / 3'-nucleotidase: MOV08_30345.
- 2',3'-Cyclic UMP <=> 3'-UMP. 2',3'-Cyclic UMP + H2O <=> 3'-UMP (R03538, EC 3.1.4.16). Catalysed by 2',3'-cyclic-nucleotide 2'-phosphodiesterase / 3'-nucleotidase: MOV08_30345.
- 3'-UMP <=> Uridine. 3'-UMP + H2O <=> Uridine + Orthophosphate (R01877, EC 3.1.3.6). Catalysed by 2',3'-cyclic-nucleotide 2'-phosphodiesterase / 3'-nucleotidase: MOV08_30345.
- Cyanate <=> Carbamate. Cyanate + H+ + HCO3- <=> CO2 + Carbamate (R03546, EC 4.2.1.104). Catalysed by cyanate lyase: cynS (MOV08_36935).
- Carbamate <=> Carbamoyl phosphate. ATP + Carbamate <=> ADP + Carbamoyl phosphate (R01395, EC 6.3.5.5). Catalysed by carbamoyl-phosphate synthase large subunit: carB; carbamoyl-phosphate synthase small subunit: carA.
- D-Allose 6-phosphate <=> D-Allulose 6-phosphate (R09030, EC 5.3.1.6). Catalysed by ribose 5-phosphate isomerase B: MOV08_27265.
- L-Selenocysteine <=> L-Alanine + Hydrogen selenide. L-Selenocysteine + Reduced acceptor <=> Hydrogen selenide + L-Alanine + Acceptor (R03599, EC 4.4.1.16). Catalysed by cysteine desulfurase / selenocysteine lyase: MOV08_04650, MOV08_11210, MOV08_30775.
- 2-Dehydro-3-deoxy-L-fuconate <=> L-Fuconate. L-Fuconate <=> 2-Dehydro-3-deoxy-L-fuconate + H2O (R03688, EC 4.2.1.68). Catalysed by L-fuconate dehydratase: MOV08_32090.
- Phylloquinone <=> Phylloquinol. Phylloquinone + NADH + H+ <=> Phylloquinol + NAD+ (R03816, EC 1.6.5.2). Catalysed by NAD(P)H dehydrogenase (quinone): MOV08_02035; NAD(P)H dehydrogenase (quinone): wrbA; NAD(P)H dehydrogenase (quinone): MOV08_09560.
- Glutaminyl-tRNA <=> L-Glutamyl-tRNA(Gln). Glutaminyl-tRNA + L-Glutamate + Orthophosphate + ADP <=> L-Glutamyl-tRNA(Gln) + L-Glutamine + ATP + H2O (R03905, EC 6.3.5.7). Catalysed by aspartyl-tRNA(Asn)/glutamyl-tRNA(Gln) amidotransferase subunit A: gatA (MOV08_13995), MOV08_26490, MOV08_40850; aspartyl-tRNA(Asn)/glutamyl-tRNA(Gln) amidotransferase subunit B: gatB (MOV08_13985); aspartyl-tRNA(Asn)/glutamyl-tRNA(Gln) amidotransferase subunit C: gatC (MOV08_14000).
- 2',3'-Cyclic CMP <=> 3'-CMP. 2',3'-Cyclic CMP + H2O <=> 3'-CMP (R03929, EC 3.1.4.16). Catalysed by 2',3'-cyclic-nucleotide 2'-phosphodiesterase / 3'-nucleotidase: MOV08_30345.
- 3'-CMP <=> Cytidine. 3'-CMP + H2O <=> Cytidine + Orthophosphate (R02370, EC 3.1.3.6). Catalysed by 2',3'-cyclic-nucleotide 2'-phosphodiesterase / 3'-nucleotidase: MOV08_30345.
- 3-Hydroxyisovaleryl-CoA <=> 3-Methylcrotonyl-CoA. 3-Hydroxyisovaleryl-CoA <=> 3-Methylcrotonyl-CoA + H2O (R04137, EC 4.2.1.17). Catalysed by enoyl-CoA hydratase: MOV08_09655, MOV08_14235, MOV08_37595; 3-hydroxyacyl-CoA dehydrogenase / enoyl-CoA hydratase / 3-hydroxybutyryl-CoA epimerase: MOV08_08950.
- Globoside <=> alpha-D-Galactosyl-(1->4)-beta-D-galactosyl-(1->4)-beta-D-glucosyl-(1<->1)-ceramide. alpha-D-Galactosyl-(1->4)-beta-D-galactosyl-(1->4)-beta-D-glucosyl-(1<->1)-ceramide + N-Acetyl-D-galactosamine <=> Globoside + H2O (R04184, EC 3.2.1.52). Catalysed by hexosaminidase: MOV08_16955, MOV08_26000, MOV08_26665.
- alpha-D-Galactosyl-(1->4)-beta-D-galactosyl-(1->4)-beta-D-glucosyl-(1<->1)-ceramide <=> Lactosylceramide. alpha-D-Galactosyl-(1->4)-beta-D-galactosyl-(1->4)-beta-D-glucosyl-(1<->1)-ceramide + H2O <=> D-Galactose + Lactosylceramide (R03618, EC 3.2.1.22). Catalysed by alpha-galactosidase: MOV08_34320.
- (2S,3S)-3-Hydroxy-2-methylbutanoyl-CoA <=> 2-Methylacetoacetyl-CoA. (2S,3S)-3-Hydroxy-2-methylbutanoyl-CoA + NAD+ <=> 2-Methylacetoacetyl-CoA + NADH + H+ (R04203, EC 1.1.1.35). Catalysed by 3-hydroxyacyl-CoA dehydrogenase / enoyl-CoA hydratase / 3-hydroxybutyryl-CoA epimerase: MOV08_08950.
- (2S,3S)-3-Hydroxy-2-methylbutanoyl-CoA <=> 2-Methylbut-2-enoyl-CoA. (2S,3S)-3-Hydroxy-2-methylbutanoyl-CoA <=> 2-Methylbut-2-enoyl-CoA + H2O (R04204, EC 4.2.1.17). Catalysed by enoyl-CoA hydratase: MOV08_09655, MOV08_14235, MOV08_37595; 3-hydroxyacyl-CoA dehydrogenase / enoyl-CoA hydratase / 3-hydroxybutyryl-CoA epimerase: MOV08_08950.
- 2-Methylbut-2-enoyl-CoA <=> (S)-2-Methylbutanoyl-CoA. (S)-2-Methylbutanoyl-CoA + Acceptor <=> 2-Methylbut-2-enoyl-CoA + Reduced acceptor (R03172, EC 1.3.8.5, 1.3.8.7). Catalysed by acyl-CoA dehydrogenase: MOV08_09645, MOV08_11895, MOV08_31925, MOV08_38635, MOV08_39605, MOV08_42050; short-chain 2-methylacyl-CoA dehydrogenase: MOV08_26695.
- 4-Hydroxyphenylethanol <=> 4-Hydroxyphenylacetaldehyde. 4-Hydroxyphenylethanol + NAD+ <=> 4-Hydroxyphenylacetaldehyde + NADH + H+ (R04304, EC 1.1.1.90). Catalysed by aryl-alcohol dehydrogenase: MOV08_40035.
- O-1-Alk-1-enyl-2-acyl-sn-glycero-3-phosphoethanolamine <=> 1-Alkenyl-2-acylglycerol. O-1-Alk-1-enyl-2-acyl-sn-glycero-3-phosphoethanolamine + H2O <=> 1-Alkenyl-2-acylglycerol + Ethanolamine phosphate (R07381, EC 3.1.4.3). Catalysed by phospholipase C: MOV08_04625, MOV08_11300, MOV08_13955, MOV08_23160.
- N-Acetyl-D-galactosaminyl-(N-acetylneuraminyl)-D-galactosyl-D-glucosylceramide <=> GM3. N-Acetyl-D-galactosaminyl-(N-acetylneuraminyl)-D-galactosyl-D-glucosylceramide + H2O <=> GM3 + N-Acetyl-D-galactosamine (R04586, EC 3.2.1.52). Catalysed by hexosaminidase: MOV08_16955, MOV08_26000, MOV08_26665.
- GM3 <=> Lactosylceramide. Lactosylceramide + N-Acetylneuraminate <=> GM3 + H2O (R03491, EC 3.2.1.18). Catalysed by sialidase-1: MOV08_10270.
- Phenylpropanoate <=> cis-3-(Carboxy-ethyl)-3,5-cyclo-hexadiene-1,2-diol. Phenylpropanoate + Oxygen + NADH + H+ <=> cis-3-(Carboxy-ethyl)-3,5-cyclo-hexadiene-1,2-diol + NAD+ (R06782, EC 1.14.12.19). Catalysed by 3-phenylpropionate/trans-cinnamate dioxygenase ferredoxin reductase component: MOV08_28110, MOV08_29845; 3-phenylpropionate/trans-cinnamate dioxygenase ferredoxin component: MOV08_30765, MOV08_36295.
- 5-Hydroxyindoleacetaldehyde <=> 5-Hydroxyindoleacetate. 5-Hydroxyindoleacetaldehyde + NAD+ + H2O <=> 5-Hydroxyindoleacetate + H+ + NADH (R04903, EC 1.2.1.3). Catalysed by aldehyde dehydrogenase (NAD+): MOV08_00995, MOV08_02785, MOV08_16720, MOV08_19200, MOV08_28745, MOV08_31820.
- 5-Hydroxykynurenamine <=> 5-Hydroxykynurenine. 5-Hydroxykynurenamine + CO2 <=> 5-Hydroxykynurenine (R04909, EC 4.1.1.28). Catalysed by aromatic-L-amino-acid/L-tryptophan decarboxylase: MOV08_37210.
- Se-Methyl-L-selenocysteine <=> Methaneselenol. Se-Methyl-L-selenocysteine + H2O <=> Pyruvate + Ammonia + Methaneselenol (R09366, EC 4.4.1.1). Catalysed by cystathionine gamma-lyase: MOV08_20950.
- L-Selenocysteine <=> L-Selenocystathionine. O-Phosphorylhomoserine + L-Selenocysteine <=> L-Selenocystathionine + Orthophosphate (R04944, EC 2.5.1.48). Catalysed by cystathionine gamma-synthase: MOV08_16510.
- Selenohomocysteine <=> L-Selenomethionine. Selenohomocysteine + 5-Methyltetrahydropteroyltri-L-glutamate <=> L-Selenomethionine + Tetrahydropteroyltri-L-glutamate (R09365, EC 2.1.1.13, 2.1.1.14). Catalysed by 5-methyltetrahydrofolate--homocysteine methyltransferase: metH; 5-methyltetrahydropteroyltriglutamate--homocysteine methyltransferase: metE.
- L-Selenomethionine <=> Methaneselenol. L-Selenomethionine + H2O <=> Methaneselenol + Ammonia + 2-Oxobutanoate (R04770, EC 4.4.1.1). Catalysed by cystathionine gamma-lyase: MOV08_20950.
- L-Selenomethionine <=> Selenomethionyl-tRNA(Met). ATP + L-Selenomethionine + tRNA(Met) <=> AMP + Diphosphate + Selenomethionyl-tRNA(Met) (R04773, EC 6.1.1.10). Catalysed by methionyl-tRNA synthetase: metG (MOV08_21910), MOV08_42030.
- L-Selenocysteine <=> L-Selenocystathionine. O-Succinyl-L-homoserine + L-Selenocysteine <=> L-Selenocystathionine + Succinate (R04946, EC 2.5.1.48). Catalysed by cystathionine gamma-synthase: MOV08_16510.
- GA2 <=> Lactosylceramide. GA2 + H2O <=> Lactosylceramide + N-Acetyl-D-galactosamine (R03492, EC 3.2.1.52). Catalysed by hexosaminidase: MOV08_16955, MOV08_26000, MOV08_26665.
- 2',3'-Cyclic GMP <=> Guanosine 3'-phosphate. 2',3'-Cyclic GMP + H2O <=> Guanosine 3'-phosphate (R05135, EC 3.1.4.16). Catalysed by 2',3'-cyclic-nucleotide 2'-phosphodiesterase / 3'-nucleotidase: MOV08_30345.
- Guanosine 3'-phosphate <=> Guanosine. Guanosine 3'-phosphate + H2O <=> Guanosine + Orthophosphate (R02148, EC 3.1.3.6). Catalysed by 2',3'-cyclic-nucleotide 2'-phosphodiesterase / 3'-nucleotidase: MOV08_30345.
- trans-3-Chloroacrylic acid <=> trans-3-Chloroallyl aldehyde. trans-3-Chloroallyl aldehyde + H2O <=> trans-3-Chloroacrylic acid + 2 H+ (R05237, EC 1.2.1.3). Catalysed by aldehyde dehydrogenase (NAD+): MOV08_00995, MOV08_02785, MOV08_16720, MOV08_19200, MOV08_28745, MOV08_31820.
- trans-3-Chloroallyl aldehyde <=> trans-3-Chloro-2-propene-1-ol. trans-3-Chloro-2-propene-1-ol + NAD+ <=> trans-3-Chloroallyl aldehyde + NADH + H+ (R05233, EC 1.1.1.1). Catalysed by alcohol dehydrogenase: MOV08_36115; S-(hydroxymethyl)glutathione dehydrogenase / alcohol dehydrogenase: MOV08_28875, MOV08_31825; alcohol dehydrogenase, propanol-preferring: MOV08_04740.
- trans-3-Chloro-2-propene-1-ol <=> trans-1,3-Dichloropropene. trans-1,3-Dichloropropene + H2O <=> trans-3-Chloro-2-propene-1-ol + Hydrochloric acid (R05367, EC 3.8.1.5). Catalysed by haloalkane dehalogenase: MOV08_38545.
- cis-3-Chloroacrylic acid <=> cis-3-Chloroallyl aldehyde. cis-3-Chloroallyl aldehyde + H2O <=> cis-3-Chloroacrylic acid + 2 H+ (R05238, EC 1.2.1.3). Catalysed by aldehyde dehydrogenase (NAD+): MOV08_00995, MOV08_02785, MOV08_16720, MOV08_19200, MOV08_28745, MOV08_31820.
- cis-3-Chloroallyl aldehyde <=> cis-3-Chloro-2-propene-1-ol. cis-3-Chloro-2-propene-1-ol + NAD+ <=> cis-3-Chloroallyl aldehyde + NADH + H+ (R05234, EC 1.1.1.1). Catalysed by alcohol dehydrogenase: MOV08_36115; S-(hydroxymethyl)glutathione dehydrogenase / alcohol dehydrogenase: MOV08_28875, MOV08_31825; alcohol dehydrogenase, propanol-preferring: MOV08_04740.
- cis-3-Chloro-2-propene-1-ol <=> cis-1,3-Dichloropropene. cis-1,3-Dichloropropene + H2O <=> cis-3-Chloro-2-propene-1-ol + Hydrochloric acid (R05368, EC 3.8.1.5). Catalysed by haloalkane dehalogenase: MOV08_38545.
- Chloroacetic acid <=> Chloroacetaldehyde. Chloroacetaldehyde + NAD+ + H2O <=> Chloroacetic acid + NADH + H+ (R05286, EC 1.2.1.3). Catalysed by aldehyde dehydrogenase (NAD+): MOV08_00995, MOV08_02785, MOV08_16720, MOV08_19200, MOV08_28745, MOV08_31820.
- 2-Chloroethanol <=> 1,2-Dichloroethane. 1,2-Dichloroethane + H2O <=> 2-Chloroethanol + Hydrochloric acid (R05284, EC 3.8.1.5). Catalysed by haloalkane dehalogenase: MOV08_38545.
- Chloroacetic acid <=> Glycolate. Chloroacetic acid + H2O <=> Glycolate + Hydrochloric acid (R05287, EC 3.8.1.2). Catalysed by 2-haloacid dehalogenase: MOV08_40515.
- Adipate semialdehyde <=> Adipate. Adipate semialdehyde + NADP+ + H2O <=> Adipate + NADPH + H+ (R05099, EC 1.2.1.4). Catalysed by NADP-dependent aldehyde dehydrogenase: MOV08_30870.
- Cobalt-precorrin 3 <=> Cobalt-precorrin 4. Cobalt-precorrin 3 + S-Adenosyl-L-methionine <=> Cobalt-precorrin 4 + S-Adenosyl-L-homocysteine (R05809, EC 2.1.1.131). Catalysed by precorrin-2 C20-methyltransferase / precorrin-3B C17-methyltransferase: cobJ.
- L-Allothreonine <=> Glycine. L-Allothreonine <=> Glycine + Acetaldehyde (R06171, EC 4.1.2.48). Catalysed by threonine aldolase: MOV08_33850, MOV08_38810.
- (R)-Lipoate <=> Lipoyl-AMP. ATP + (R)-Lipoate <=> Diphosphate + Lipoyl-AMP (R07770, EC 6.3.1.20). Catalysed by lipoate---protein ligase: MOV08_10645.
- 1D-chiro-Inositol <=> 1-Keto-D-chiro-inositol. 1D-chiro-Inositol + NAD+ <=> 1-Keto-D-chiro-inositol + NADH + H+ (R09951, EC 1.1.1.369). Catalysed by myo-inositol 2-dehydrogenase / D-chiro-inositol 1-dehydrogenase: MOV08_26865, MOV08_26890.
- Linamarin <=> Acetone cyanohydrin. Linamarin + H2O <=> Acetone cyanohydrin + beta-D-Glucose (R10040, EC 3.2.1.21). Catalysed by beta-glucosidase: MOV08_07220, MOV08_16365, MOV08_28325.
- (S)-2-Aminobutanoate <=> 2-Oxobutanoate. (S)-2-Aminobutanoate + 2-Oxoglutarate <=> 2-Oxobutanoate + L-Glutamate (R10991, EC 2.6.1.42). Catalysed by branched-chain amino acid aminotransferase: MOV08_12430, MOV08_13845, MOV08_33085.
- (S)-2-Aminobutanoate <=> gamma-L-Glutamyl-L-2-aminobutyrate. ATP + L-Glutamate + (S)-2-Aminobutanoate <=> ADP + Orthophosphate + gamma-L-Glutamyl-L-2-aminobutyrate (R10993, EC 6.3.2.2). Catalysed by glutamate---cysteine ligase: egtA.
- (R)-Lipoate <=> Enzyme N6-(lipoyl)lysine. ATP + (R)-Lipoate + [Lipoyl-carrier protein]-L-lysine <=> Protein N6-(lipoyl)lysine + AMP + Diphosphate (R11143, EC 6.3.1.20). Catalysed by lipoate---protein ligase: MOV08_10645.
- (R)-Lipoate <=> Lipoylprotein. ATP + (R)-Lipoate + Glycine cleavage system H <=> Lipoylprotein + AMP + Diphosphate (R12433, EC 6.3.1.20). Catalysed by lipoate---protein ligase: MOV08_10645.
- Dihydrolipoate <=> Dihydrolipoyl-AMP. ATP + Dihydrolipoate <=> Dihydrolipoyl-AMP + Diphosphate (R12434). Catalysed by lipoate---protein ligase: MOV08_10645.
- Bilirubin <=> Biliverdin. Bilirubin + Oxidised coenzyme F420-(gamma-Glu)n <=> Biliverdin + Reduced coenzyme F420-(gamma-Glu)n (R12481, EC 1.3.98.-). Catalysed by F420H(2)-dependent biliverdin reductase: MOV08_22460.
- Daidzin <=> Daidzein. Daidzin + H2O <=> Daidzein + beta-D-Glucose (R13051, EC 3.2.1.21). Catalysed by beta-glucosidase: MOV08_07220, MOV08_16365, MOV08_28325.
- 2-Aminoethylphosphonate <=> Phosphonoacetaldehyde. 2-Aminoethylphosphonate + Oxygen + H2O <=> Phosphonoacetaldehyde + Ammonia + Hydrogen peroxide (R13389, EC 1.5.3.27). Catalysed by 2-(methylaminoethyl)phosphonate oxidase: MOV08_26380.
- Acyl-[acyl-carrier protein] + Malonyl-[acyl-carrier protein] <=> 3-Oxoacyl-[acyl-carrier protein] + CO2 + Acyl-carrier protein (R02768, EC 2.3.1.179). Catalysed by 3-oxoacyl-[acyl-carrier-protein] synthase II: MOV08_00785, MOV08_28350.
- 1,3,4,6-Tetrachloro-1,4-cyclohexadiene + H2O <=> 2,4,5-Trichloro-2,5-cyclohexadiene-1-ol + Hydrochloric acid (R05369, EC 3.8.1.5). Catalysed by haloalkane dehalogenase: MOV08_38545.
- 2,4,5-Trichloro-2,5-cyclohexadiene-1-ol + H2O <=> 2,5-Dichloro-2,5-cyclohexadiene-1,4-diol + Hydrochloric acid (R05370, EC 3.8.1.5). Catalysed by haloalkane dehalogenase: MOV08_38545.

[Other genes on the map]
- MOV08_25000: fatty acid desaturase [K00507; EC 1.14.19.1]
- atpB (MOV08_14610): F0F1 ATP synthase subunit [K02108]
- MOV08_14600: F0F1 ATP synthase subunit [K02109]
- atpE (MOV08_14605): ATP synthase F0 subunit [K02110]
- atpA (MOV08_14590): F0F1 ATP synthase subunit alpha [K02111; EC 7.1.2.2, 7.2.2.1]
- atpD (MOV08_14580): F0F1 ATP synthase subunit beta [K02112; EC 7.1.2.2, 7.2.2.1]
- MOV08_14595: F0F1 ATP synthase subunit delta [K02113]
- MOV08_14575: F0F1 ATP synthase subunit epsilon [K02114]
- MOV08_14585: F0F1 ATP synthase subunit gamma [K02115]
- ctaD (MOV08_28680): cytochrome c oxidase subunit I [K02274; EC 7.1.1.9]
- ctaD (MOV08_29625): cytochrome c oxidase subunit I [K02274; EC 7.1.1.9]
- ctaD (MOV08_31580): cytochrome c oxidase subunit I [K02274; EC 7.1.1.9]
- ctaD (MOV08_39720): cytochrome c oxidase subunit I [K02274; EC 7.1.1.9]
- coxB (MOV08_29620): cytochrome c oxidase subunit II [K02275; EC 7.1.1.9]
- MOV08_29645: heme-copper oxidase subunit III [K02276; EC 7.1.1.9]
- nagB (MOV08_15140): glucosamine-6-phosphate deaminase [K02564; EC 3.5.99.6]
- MOV08_29940: penicillin-binding protein 2 [K03587; EC 3.4.16.4]
- MOV08_02385: FAD-dependent oxidoreductase [K03885; EC 1.6.5.9]
- MOV08_22845: FAD-dependent oxidoreductase [K03885; EC 1.6.5.9]
- MOV08_25195: NAD(P)/FAD-dependent oxidoreductase [K03885; EC 1.6.5.9]
- MOV08_41095: FAD-dependent oxidoreductase [K03885; EC 1.6.5.9]
- MOV08_41105: FAD-dependent oxidoreductase [K03885; EC 1.6.5.9]
- MOV08_29650: c-type cytochrome [K03889; EC 7.1.1.8]
- MOV08_29655: Rieske (2Fe-2S) protein [K03890; EC 7.1.1.8]
- MOV08_29660: ubiquinol-cytochrome c reductase cytochrome b subunit [K03891; EC 7.1.1.8]
- MOV08_14710: penicillin-binding protein 2 [K05364]
- MOV08_16600: penicillin-binding protein 2 [K05364]
- MOV08_21580: penicillin-binding protein 2 [K05364]
- MOV08_27345: penicillin-binding protein 2 [K05364]
- MOV08_16080: penicillin-binding protein [K05366; EC 2.4.99.28, 3.4.16.4]
- mrdA (MOV08_27380): penicillin-binding protein 2 [K05515; EC 3.4.16.4]
- MOV08_06330: D-alanyl-D-alanine carboxypeptidase [K07258; EC 3.4.16.4]
- MOV08_08600: D-alanyl-D-alanine carboxypeptidase [K07258; EC 3.4.16.4]
- MOV08_17065: D-alanyl-D-alanine carboxypeptidase [K07258; EC 3.4.16.4]
- MOV08_23295: D-alanyl-D-alanine carboxypeptidase [K07258; EC 3.4.16.4]
- dacB (MOV08_19105): D-alanyl-D-alanine carboxypeptidase/D-alanyl-D-alanine-endopeptidase [K07259; EC 3.4.16.4, 3.4.21.-]
- MOV08_02535: hypothetical protein [K14340; EC 2.4.1.-]
- MOV08_09490: glycosyltransferase family 39 protein [K14340; EC 2.4.1.-]
- MOV08_24305: glycosyltransferase family 39 protein [K14340; EC 2.4.1.-]
- MOV08_09875: flavin reductase family protein [K21297; EC 1.5.1.36]
- MOV08_12410: flavin reductase family protein [K21297; EC 1.5.1.36]
- MOV08_04795: alkaline phosphatase family protein [K21302; EC 3.1.3.64]
- MOV08_02700: haloacid dehalogenase-like hydrolase [K21830; EC 3.1.3.75]
- MOV08_29630: cytochrome c oxidase subunit 4 [K27109; EC 7.1.1.9]

The pathway described above: Metabolic pathways - Streptomyces yunnanensis
KEGG pathway syun01100

[Modules complete in this genome]
- Valine/isoleucine biosynthesis, pyruvate => valine / 2-oxobutanoate => isoleucine (M00019)
- Serine biosynthesis, glycerate-3P => serine (M00020)
- Tryptophan biosynthesis, chorismate => tryptophan (M00023)
- GABA (gamma-Aminobutyrate) shunt (M00027)
- Riboflavin biosynthesis, plants and bacteria, GTP => riboflavin/FMN/FAD (M00125)
- C10-C20 isoprenoid biosynthesis, bacteria (M00364)
- C10-C20 isoprenoid biosynthesis, archaea (M00365)
- Histidine biosynthesis, PRPP => histidine (M00026)
- Ornithine biosynthesis, glutamate => ornithine (M00028)
- De novo purine biosynthesis, PRPP + glutamine => IMP (M00048)
- Adenine ribonucleotide biosynthesis, IMP => ADP,ATP (M00049)
- Guanine ribonucleotide biosynthesis, IMP => GDP,GTP (M00050)
- Pyrimidine ribonucleotide biosynthesis, UMP => UDP/UTP,CDP/CTP (M00052)
- Ectoine biosynthesis, aspartate => ectoine (M00033)
- Deoxyribonucleotide biosynthesis, ADP/GDP/CDP/UDP => dATP/dGTP/dCTP/dUTP (M00053)
- beta-Oxidation, acyl-CoA synthesis (M00086)
- Cysteine biosynthesis, homocysteine + serine => cysteine (M00338)
- NADH:quinone oxidoreductase, prokaryotes (M00144)
- Succinate dehydrogenase, prokaryotes (M00149)
- Citrate cycle, first carbon oxidation, oxaloacetate => 2-oxoglutarate (M00010)
- Citrate cycle, second carbon oxidation, 2-oxoglutarate => oxaloacetate (M00011)
- Glyoxylate cycle (M00012)
- Glycolysis, core module involving three-carbon compounds (M00002)
- Gluconeogenesis, oxaloacetate => fructose-6P (M00003)
- Pentose phosphate pathway (Pentose phosphate cycle) (M00004)
- PRPP biosynthesis, ribose-5P => PRPP (M00005)
- Pentose phosphate pathway, oxidative phase, glucose-6P => ribulose-5P (M00006)
- Glycolysis (Embden-Meyerhof pathway), glucose => pyruvate (M00001)
- NAD biosynthesis, aspartate => quinolinate => NAD (M00115)
- Pentose phosphate pathway, non-oxidative phase, fructose-6P => ribose-5P (M00007)
- Citrate cycle (TCA cycle, Krebs cycle) (M00009)
- Proline biosynthesis, glutamate => proline (M00015)
- Lysine biosynthesis, succinyl-DAP pathway, aspartate => lysine (M00016)
- Threonine biosynthesis, aspartate => homoserine => threonine (M00018)
- Coenzyme A biosynthesis, pantothenate => CoA (M00120)
- Cobalamin biosynthesis, cobyrinate a,c-diamide => cobalamin (M00122)
- Biotin biosynthesis, pimeloyl-ACP/CoA => biotin (M00123)
- C5 isoprenoid biosynthesis, non-mevalonate pathway (M00096)
- Propanoyl-CoA metabolism, propanoyl-CoA => succinyl-CoA (M00741)
- Assimilatory sulfate reduction, sulfate => H2S (M00176)
- Purine degradation, xanthine => urea (M00546)
- Cytochrome bc1 complex respiratory unit (M00151)
- Cytochrome c oxidase, prokaryotes (M00155)
- Betaine biosynthesis, choline => betaine (M00555)
- Glycine cleavage system (M00621)
- Galactose degradation, Leloir pathway, galactose => alpha-D-glucose-1P (M00632)
- UDP-Gal biosynthesis, Gal => UDP-Gal (M00554)
- Isoleucine biosynthesis, threonine => 2-oxobutanoate => isoleucine (M00570)
- F-type ATPase, prokaryotes and chloroplasts (M00157)
- Phosphate acetyltransferase-acetate kinase pathway, acetyl-CoA => acetate (M00579)
- Leucine biosynthesis, 2-oxoisovalerate => 2-oxoisocaproate (M00432)
- CAM (Crassulacean acid metabolism), dark (M00168)
- Pyruvate oxidation, pyruvate => acetyl-CoA (M00307)
- beta-Oxidation (M00087)
- Phosphatidylcholine (PC) biosynthesis, PE => PC (M00091)
- Phosphatidylethanolamine (PE) biosynthesis, PA => PS => PE (M00093)
- Arginine biosynthesis, ornithine => arginine (M00844)
- Siroheme biosynthesis, glutamyl-tRNA => siroheme (M00846)
- dTDP-L-Rha biosynthesis, Glc-1P => dTDP-L-Rha (M00793)
- Lipoic acid biosynthesis, plants and bacteria, octanoyl-ACP => dihydrolipoyl-E2/H (M00881)
- Pyrimidine deoxyribonucleotide biosynthesis, UDP => dTTP (M00938)
- Proline degradation, proline => glutamate (M00970)
- Proline metabolism (M00972)
- Heme biosynthesis, bacteria, glutamyl-tRNA => coproporphyrin III => heme (M00926)
- UDP-GlcNAc biosynthesis, prokaryotes, Fru-6P => UDP-GlcNAc (M00909)
- Adenine ribonucleotide degradation, AMP => Urate (M00958)
- Pyridoxal phosphate biosynthesis, R5P + glyceraldehyde-3P + glutamine => pyridoxal-P (M00916)
- Menaquinone biosynthesis, futalosine pathway (M00930)
- UDP-MurNAc biosynthesis, Fru-6P => UDP-MurNAc (M00995)
- Deferoxamine biosynthesis, lysine => deferoxamine E/B (M01053)
- Ornithine-ammonia cycle (M00978)
- GDP-D-Rha4N biosynthesis, Fru-6P => GDP-D-Rha4N (M01006)
- GDP-Man biosynthesis, Fru-6P => GDP-Man (M01000)

[Related pathways]
- Glycolysis / Gluconeogenesis; Citrate cycle (TCA cycle); Pentose phosphate pathway; Pentose and glucuronate interconversions; Fructose and mannose metabolism; Galactose metabolism; Ascorbate and aldarate metabolism; Fatty acid biosynthesis; Fatty acid degradation; Steroid biosynthesis; Ubiquinone and other terpenoid-quinone biosynthesis; Oxidative phosphorylation; Arginine biosynthesis; Purine metabolism; Pyrimidine metabolism; Alanine, aspartate and glutamate metabolism; Tetracycline biosynthesis; Glycine, serine and threonine metabolism; Monobactam biosynthesis; Cysteine and methionine metabolism; Valine, leucine and isoleucine degradation; Valine, leucine and isoleucine biosynthesis; Lysine biosynthesis; Lysine degradation; Penicillin and cephalosporin biosynthesis; Arginine and proline metabolism; Carbapenem biosynthesis; Histidine metabolism; Tyrosine metabolism; Phenylalanine metabolism; Chlorocyclohexane and chlorobenzene degradation; Benzoate degradation; Fluorobenzoate degradation; Tryptophan metabolism; Phenylalanine, tyrosine and tryptophan biosynthesis; Novobiocin biosynthesis; Phenazine biosynthesis; beta-Alanine metabolism; Taurine and hypotaurine metabolism; Phosphonate and phosphinate metabolism; Selenocompound metabolism; Cyanoamino acid metabolism; D-Amino acid metabolism; Glutathione metabolism; Starch and sucrose metabolism; Other glycan degradation; Other types of O-glycan biosynthesis; Mannose type O-glycan biosynthesis; Amino sugar and nucleotide sugar metabolism; Streptomycin biosynthesis; Biosynthesis of 12-, 14- and 16-membered macrolides; Polyketide sugar unit biosynthesis; Acarbose and validamycin biosynthesis; Lipopolysaccharide biosynthesis; O-Antigen nucleotide sugar biosynthesis; O-Antigen repeat unit biosynthesis; Exopolysaccharide biosynthesis; Peptidoglycan biosynthesis; Teichoic acid biosynthesis; Glycerolipid metabolism; Inositol phosphate metabolism; Glycerophospholipid metabolism; alpha-Linolenic acid metabolism; Sphingolipid metabolism; Pyruvate metabolism; Xylene degradation; Toluene degradation; Chloroalkane and chloroalkene degradation; Naphthalene degradation; Aminobenzoate degradation; Glyoxylate and dicarboxylate metabolism; Nitrotoluene degradation; Propanoate metabolism; Styrene degradation; Butanoate metabolism; C5-Branched dibasic acid metabolism; One carbon pool by folate; Methane metabolism; Carbon fixation by Calvin cycle; Other carbon fixation pathways; Thiamine metabolism; Riboflavin metabolism; Vitamin B6 metabolism; Nicotinate and nicotinamide metabolism; Pantothenate and CoA biosynthesis; Biotin metabolism; Lipoic acid metabolism; Folate biosynthesis; Porphyrin metabolism; Terpenoid backbone biosynthesis; Limonene degradation; Carotenoid biosynthesis; Pinene, camphor and geraniol degradation; Sesquiterpenoid and triterpenoid biosynthesis; Nitrogen metabolism; Sulfur metabolism; Caprolactam degradation; Degradation of flavonoids; Steroid degradation; Biosynthesis of various other secondary metabolites; Biosynthesis of various antibiotics; Biosynthesis of various plant secondary metabolites; Biosynthesis of unsaturated fatty acids; Biosynthesis of siderophore group nonribosomal peptides; Biosynthesis of vancomycin group antibiotics; Biosynthesis of type II polyketide backbone; Biosynthesis of type II polyketide products; Biosynthesis of enediyne antibiotics
